Phenylalanine metabolism in Brevibacterium casei S18
Subsystem of AGORA 1.03 Brevibacterium casei S18, a genome-scale metabolic model of Brevibacterium casei S18. It holds 12 reactions and 18 genes.

1. 3-deoxy-D-arabino-heptulosonate 7-phosphate synthetase, EC 2.5.1.54
   D-Erythrose 4-phosphate + H2O + Phosphoenolpyruvate => 2-Dehydro-3-deoxy-D-arabino-heptonate 7-phosphate + phosphate  (cytosol)
   Genes: unknown genes and g.25726.CDS.2877

2. 3-dehydroquinate synthase, EC 4.2.3.4
   2-Dehydro-3-deoxy-D-arabino-heptonate 7-phosphate => 3-Dehydroquinate + phosphate  (cytosol)
   Genes: g.25726.CDS.1157

3. 3-dehydroquinate dehydratase, irreversible, EC 4.2.1.10
   3-Dehydroquinate => 3-Dehydroshikimate + H2O  (cytosol)
   Genes: g.25726.CDS.2486

4. shikimate dehydrogenase, EC 1.1.1.25, 1.1.1.282
   3-Dehydroshikimate + H+ + NADPH <=> NADP+ + Shikimate  (cytosol)
   Genes: g.25726.CDS.1704

5. shikimate kinase, EC 2.7.1.71
   ATP + Shikimate => ADP + H+ + Shikimate 5-phosphate  (cytosol)
   Genes: 1229781.4.peg.1367

6. 3-phosphoshikimate 1-carboxyvinyltransferase, EC 2.5.1.19
   Phosphoenolpyruvate + Shikimate 5-phosphate <=> 5-O-(1-Carboxyvinyl)-3-phosphoshikimate + phosphate  (cytosol)
   Genes: 1229781.4.peg.399

7. chorismate synthase, EC 4.2.3.5
   5-O-(1-Carboxyvinyl)-3-phosphoshikimate => chorismate + phosphate  (cytosol)
   Genes: 1229781.4.peg.1366

8. chorismate mutase, EC 5.4.99.5
   chorismate => Prephenate  (cytosol)
   Genes: 1229781.4.peg.476

9. L-arogenate:2-oxoglutarate aminotransferase
   L-Arogenate + Oxaloacetate <=> L-aspartate(1-) + Prephenate  (cytosol)
   Genes: 1229781.4.peg.1125 or 1229781.4.peg.1611 or 1229781.4.peg.1618 or 1229781.4.peg.1798 or 1229781.4.peg.2018 or 1229781.4.peg.2062 or 1229781.4.peg.2459 or 1229781.4.peg.520

10. prephenate dehydratase, EC 4.2.1.51, 4.2.1.91
   H+ + Prephenate => CO2 + H2O + keto-phenylpyruvate  (cytosol)
   Genes: 1229781.4.peg.2102

11. Phenylalanine Transaminase, EC 2.6.1.1, 2.6.1.5, 2.6.1.57
   2-Oxoglutarate + L-phenylalanine <=> L-glutamate(1-) + keto-phenylpyruvate  (cytosol)
   Genes: 1229781.4.peg.1798 or 1229781.4.peg.2018 or 1229781.4.peg.2459

12. L-Phenylalanine Carboxy-Lyase, EC 4.1.1.28, 4.1.1.53
   H+ + L-phenylalanine => CO2 + 2-phenylethanaminium  (cytosol)
   Genes: g.25726.CDS.428